Path2Models BMID000000142835: Styrene degradation
Organism: Helicobacter pylori (strain 52)
2 reactions and 1 gene.
The model assigns no subsystems; reactions are grouped by the KEGG pathway of their KEGG reaction, so a group may be only a fragment of its pathway. Arrows are two-way because the pipeline did not curate directions.

- H(+) + H2O + 2-phenylacetamide <-> H(+) + NH4(+) + phenylacetate in the intracellular. 2-phenylacetamide amidohydrolase (EC 3.5.1.4), encoded by HPKB_0305. KEGG R02540.
- H2O + acrylamide <-> acrylate + NH4(+) in the intracellular. R05551 (EC 3.5.1.4, 3.5.1.49), encoded by HPKB_0305. KEGG R05551.